AGORA2 Escherichia coli P0304816 6: Pentose phosphate pathway
Organism: Escherichia coli P0304816 6
28 reactions and 20 genes.

1. 5-dehydro-D-gluconate reductase (5DGLCNR), EC 1.1.1.69
   5-Dehydro-D-gluconate + H+ + NADPH <-> D-gluconate + NADP+  (cytosol)

2. gluconokinase (GNK), EC 2.7.1.12
   ATP + D-gluconate -> 6-Phospho-D-gluconate + ADP + H+  (cytosol)
   Genes: ECP03048166_RS20455

3. 6-phosphogluconate dehydratase (EDD), EC 4.2.1.12
   6-Phospho-D-gluconate -> 2-Dehydro-3-deoxy-D-gluconate 6-phosphate + H2O  (cytosol)
   Genes: 1116182.3.2463_2.peg

4. 2-dehydro-3-deoxy-phosphogluconate aldolase (EDA), EC 4.1.2.14
   2-Dehydro-3-deoxy-D-gluconate 6-phosphate -> Glyceraldehyde 3-phosphate + Pyruvate  (cytosol)

5. 2-Deoxy-D-ribose-5-phosphate acetaldehyde-lyase (DRPAr), EC 4.1.2.4
   2-deoxy-D-ribose 5-phosphate(2-) <-> Acetaldehyde + Glyceraldehyde 3-phosphate  (cytosol)
   Genes: ECP03048166_RS26590

6. Transaldolase (TALA), EC 2.2.1.2
   Glyceraldehyde 3-phosphate + Sedoheptulose 7-phosphate <-> D-Erythrose 4-phosphate + D-Fructose 6-phosphate  (cytosol)
   Genes: 1116182.3.3050_41.peg or 1116182.3.5330_41.peg

7. Sedoheptulose 1,7-bisphosphate D-glyceraldehyde-3-phosphate-lyase (FBA3), EC 4.1.2.13
   Sedoheptulose 1,7-bisphosphate <-> Dihydroxyacetone phosphate + D-Erythrose 4-phosphate  (cytosol)
   Genes: ECP03048166_RS17960 or ECP03048166_RS13645

8. Transketolase (TKT2), EC 2.2.1.1
   D-Erythrose 4-phosphate + D-xylulose 5-phosphate(2-) <-> D-Fructose 6-phosphate + Glyceraldehyde 3-phosphate  (cytosol)
   Genes: 1116182.3.3051_42.peg or 1116182.3.3588_42.peg

9. Transketolase (TKT1), EC 2.2.1.1
   alpha-D-Ribose 5-phosphate + D-xylulose 5-phosphate(2-) <-> Glyceraldehyde 3-phosphate + Sedoheptulose 7-phosphate  (cytosol)
   Genes: 1116182.3.3051_42.peg or 1116182.3.3588_42.peg

10. ATPSedoheptulose 7-phosphate 1-phosphotransferase (PFK_3), EC 2.7.1.11
   ATP + Sedoheptulose 7-phosphate -> ADP + H+ + Sedoheptulose 1,7-bisphosphate  (cytosol)
   Genes: ECP03048166_RS23345

11. Phosphogluconate Dehydrogenase (GND), EC 1.1.1.351, 1.1.1.44
   6-Phospho-D-gluconate + NADP+ -> CO2 + NADPH + D-ribulose 5-phosphate(2-)  (cytosol)
   Genes: 1116182.3.2633_18.peg

12. Ribulose 5-Phosphate 3-Epimerase (RPE), EC 5.1.3.1
   D-ribulose 5-phosphate(2-) <-> D-xylulose 5-phosphate(2-)  (cytosol)
   Genes: ECP03048166_RS20180

13. Ribose-5-Phosphate Isomerase (RPI), EC 5.3.1.6
   alpha-D-Ribose 5-phosphate <-> D-ribulose 5-phosphate(2-)  (cytosol)

14. Deoxyribokinase (DRBK), EC 2.7.1.15
   ATP + 2-deoxy-D-ribose -> 2-deoxy-D-ribose 5-phosphate(2-) + ADP + H+  (cytosol)
   Genes: ECP03048166_RS22390

15. 2-Deoxy-D-Ribose 1-Phosphate 1, 5-Phosphomutase Ec:5.4.2.7 (r0570)
   2-Deoxy-D-ribose 1-phosphate <-> 2-deoxy-D-ribose 5-phosphate(2-)  (cytosol)
   Genes: ECP03048166_RS26600

16. beta-D-Glucose-6-phosphateNADP+ 1-oxoreductase (G6PBDH), EC 1.1.1.49
   beta-D-glucose 6-phosphate + NADP+ <-> 6-phospho-D-glucono-1,5-lactone + H+ + NADPH  (cytosol)
   Genes: 1116182.3.2464_46.peg

17. 6-Phosphogluconolactonase (PGL), EC 3.1.1.31
   6-phospho-D-glucono-1,5-lactone + H2O -> 6-Phospho-D-gluconate + H+  (cytosol)
   Genes: 1116182.3.1276_32.peg

18. glucose 6-phosphate dehydrogenase (G6PDH2)
   D-Glucose 6-phosphate + NADP+ -> 6-phospho-D-glucono-1,5-lactone + H+ + NADPH  (cytosol)
   Genes: 1116182.3.2464_46.peg

19. Glucose dehydrogenase (ubiquinone-8 as acceptor), periplasmatic (GLCDepp)
   D-glucose [periplasm] + H2O [periplasm] + Ubiquinone-8 [cytosol] -> D-gluconate [periplasm] + H+ [periplasm] + Ubiquinol-8 [cytosol]

20. beta-D-Glucose:quinone 1-oxoreductase (menaquinone) (GNOXmq)
   beta D-glucose + Menaquinone 8 <-> Gluconolactone + Menaquinol 8  (cytosol)
   Genes: 1116182.3.566_17.peg

21. beta-D-Glucose:quinone 1-oxoreductase (ubiquinone), irreversible (GNOXuqi)
   beta D-glucose + Ubiquinone-8 -> Gluconolactone + Ubiquinol-8  (cytosol)
   Genes: 1116182.3.566_17.peg

22. L-idonate 5-dehydrogenase (IDOND), EC 1.1.1.264
   5-Dehydro-D-gluconate + H+ + NADH <-> L-Idonate + NAD+  (cytosol)

23. Phosphopentomutase (PPM), EC 5.4.2.-, 5.4.2.2, 5.4.2.7
   alpha-D-Ribose 1-phosphate <-> alpha-D-Ribose 5-phosphate  (cytosol)
   Genes: ECP03048166_RS26600

24. Phosphoribosylpyrophosphate Synthetase (PRPPS), EC 2.7.6.1
   ATP + alpha-D-Ribose 5-phosphate <-> AMP + H+ + 5-Phospho-alpha-D-ribose 1-diphosphate  (cytosol)
   Genes: ECP03048166_RS09385

25. Ribokinase (RBK), EC 2.7.1.15
   ATP + D-ribose -> ADP + H+ + alpha-D-Ribose 5-phosphate  (cytosol)
   Genes: ECP03048166_RS22390

26. D-Ribulokinase (RBK_D), EC 2.7.1.47
   ATP + D-ribulose -> ADP + H+ + D-ribulose 5-phosphate(2-)  (cytosol)
   Genes: ECP03048166_RS02640

27. L-ribulokinase (L-ribulose) (RBK_L1), EC 2.7.1.16
   ATP + L-Ribulose -> ADP + H+ + L-Ribulose 5-phosphate  (cytosol)
   Genes: ECP03048166_RS02640

28. Xylulokinase (XYLK), EC 2.7.1.17
   ATP + D-xylulose -> ADP + H+ + D-xylulose 5-phosphate(2-)  (cytosol)
   Genes: ECP03048166_RS21475

Genes: ECP03048166_RS22390, ECP03048166_RS26590, 1116182.3.2463_2.peg, ECP03048166_RS17960, ECP03048166_RS13645, 1116182.3.2464_46.peg, 1116182.3.2633_18.peg, ECP03048166_RS20455, 1116182.3.566_17.peg, ECP03048166_RS23345, 1116182.3.1276_32.peg, ECP03048166_RS26600, ECP03048166_RS09385, ECP03048166_RS02640, ECP03048166_RS20180, 1116182.3.3050_41.peg, 1116182.3.5330_41.peg, 1116182.3.3051_42.peg, 1116182.3.3588_42.peg, ECP03048166_RS21475